One subsystem of AGORA2 Staphylococcus lugdunensis M23590, a genome-scale metabolic model of Staphylococcus lugdunensis M23590, version 2.01: 28 reactions and 34 genes.

reaction | equation | compartment | EC | gene rule | PMID
Methyltransferase | 5 Methyltetrahydropteroyltri L glutamate + S-Adenosyl-L-homocysteine + H+ <=> S-Adenosyl-L-methionine + Tetrahydropteroyltri L glutamate | cytosol | 2.1.1.- | HMPREF0790_RS10335 | -
S-adenosyl-L-methionine:S-adenosyl-L-methionine 3-amino-3-carboxypropyltransferase | 3 S-Adenosyl-L-methionine <=> 3 5-Methylthioadenosine + 4 H+ + Nicotianamine | cytosol | - | HMPREF0790_RS11775 or WP_012991034.1 | -
Adenosylhomocysteinase | S-Adenosyl-L-homocysteine + H2O <=> Adenosine + L-homocysteine | cytosol | 3.3.1.1 | WP_002461384.1 | -
O-Acetyl-L-homoserine acetate-lyase | O-Acetyl-L-homoserine + Reduced thioredoxin + thiosulfate(2-) <=> Acetate + H+ + L-homocysteine + Sulfite + Oxidized thioredoxin | cytosol | 2.5.1.49 | HMPREF0790_RS07685 | -
cysteine synthase (Thiosulfate) | O-Acetyl-L-serine + Reduced thioredoxin + thiosulfate(2-) <=> Acetate + L-cysteine + H+ + Sulfite + Oxidized thioredoxin | cytosol | 2.5.1.47 | WP_012991034.1 or HMPREF0790_RS11775 | -
Cysteine Desulfhydrase | L-cysteine + H2O => Hydrogen sulfide + Ammonium + Pyruvate | cytosol | 4.4.1.1 | HMPREF0790_RS10580 or (metC or HMPREF0790_RS10345 or WP_002461150.1) | -
O-acetylhomoserine (thiol)-lyase | O-Acetyl-L-homoserine + Hydrogen sulfide => Acetate + H+ + L-homocysteine | cytosol | 2.5.1.49 | 525377.3.1522.peg | -
Cystathionine Beta-Synthase | L-homocysteine + L-serine => L-cystathionine + H2O | cytosol | 4.2.1.22 | 525377.3.2117_8.peg or 525377.3.2342_5.peg | -
Cystathionine G-Lyase | L-cystathionine + H2O => 2-Oxobutanoate + L-cysteine + Ammonium | cytosol | 4.4.1.1 | HMPREF0790_RS10580 | -
O-Acetyl-L-homoserine succinate-lyase (adding cysteine) | O-Acetyl-L-homoserine + L-cysteine => Acetate + L-cystathionine + H+ | cytosol | 2.5.1.48 | 525377.3.2072.peg | -
cystathionine b-lyase | L-cystathionine + H2O => L-homocysteine + Ammonium + Pyruvate | cytosol | 4.4.1.8 | 525377.3.2071_18.peg | -
5 methyltetrahydropteroyltriglutamate homocysteine S methyltransferase | 5 Methyltetrahydropteroyltri L glutamate + L-homocysteine => L-methionine + Tetrahydropteroyltri L glutamate | cytosol | 2.1.1.14 | 525377.3.2069_18.peg | -
Methionine Adenosyltransferase | ATP + H2O + L-methionine => S-Adenosyl-L-methionine + phosphate + Diphosphate | cytosol | 2.5.1.6 | HMPREF0790_RS00360 | -
L-methionine-S-oxide reductase, reversible | L-Methionine Sulfoxide + Reduced thioredoxin <=> H2O + L-methionine + Oxidized thioredoxin | cytosol | 1.8.4.13, 1.8.4.14 | HMPREF0790_RS02160 or HMPREF0790_RS09380 | -
3-sulfolactate bisulfite-lyase | 3-Sulfolactate <=> H+ + Pyruvate + Sulfite | cytosol | - | WP_037542940.1 | -
3-Mercaptopyruvate:Cyanide Sulfurtransferase | 3-mercaptopyruvate + Sulfite => Pyruvate + thiosulfate(2-) | cytosol | 2.8.1.2 | HMPREF0790_RS00820 | -
O-succinylhomoserine lyase reversible | L-cysteine + O-Succinyl-L-homoserine <=> L-cystathionine + H+ + Succinate | cytosol | 4.2.99.9 | AL499_RS06555 or HMPREF0790_RS10350 | -
cysteine synthase | O-Acetyl-L-serine + Hydrogen sulfide => Acetate + L-cysteine + H+ | cytosol | 2.5.1.47 | 525377.3.2117_8.peg or 525377.3.2342_5.peg | -
O-succinylhomoserine lyase (H2S), irreversible | Hydrogen sulfide + O-Succinyl-L-homoserine => H+ + L-homocysteine + Succinate | cytosol | 4.2.99.9 | HMPREF0790_RS07685 | -
S-adenosylhomocysteine nucleosidase reversible | S-Adenosyl-L-homocysteine + H2O <=> Adenine + S-Ribosyl-L-homocysteine | cytosol | 3.2.2.9 | HMPREF0790_RS01170 and HMPREF0790_RS01170 | -
S-ribosylhomocysteine cleavage enzyme | S-Ribosyl-L-homocysteine => 4,5-dihydroxy-2,3-pentanedione + L-homocysteine | cytosol | 4.4.1.21 | HMPREF0790_RS11025 | -
homoserine O-trans-acetylase | Acetyl-CoA + L-homoserine <=> O-Acetyl-L-homoserine + CoA | cytosol | 2.3.1.31 | 525377.3.2016.peg | -
3-Mercaptolactate:NAD+ Oxidoreductase | 3-Mercaptolactate + NAD+ <=> H+ + 3-mercaptopyruvate + NADH | cytosol | 1.1.1.27 | WP_002460462.1 or HMPREF0790_RS09800 or AL499_RS07075 or HMPREF0790_RS07995 | -
3-Mercaptopyruvate Sulfurtransferase | hydrogen cyanide + 3-mercaptopyruvate => H+ + Pyruvate + thiocyanate | cytosol | 2.8.1.2 | HMPREF0790_RS00820 | -
RE3009C | Phosphoadenosine phosphosulfate + Reduced thioredoxin => 2 H+ + adenosine 3,5-bismonophosphate(4-) + Sulfite + Oxidized thioredoxin | cytosol | - | HMPREF0790_RS08505 and HMPREF0790_RS08505 | -
Serine acetyltransferase (EC 2.3.1.30) | Acetyl-CoA + L-serine => O-Acetyl-L-serine + CoA | cytosol | 2.3.1.30 | 525377.3.128_1.peg or 525377.3.426_3.peg | -
O-succinylhomoserine lyase (elimination) | H2O + O-Succinyl-L-homoserine => 2-Oxobutanoate + H+ + Ammonium + Succinate | cytosol | - | HMPREF0790_RS10350 or AL499_RS06555 | -
L-Serine Ammonia-Lyase Ec:4.3.1.17 | L-serine => Ammonium + Pyruvate | cytosol | 4.3.1.17 | HMPREF0790_RS07950 and HMPREF0790_RS07945 | -

Subsystem: Methionine and cysteine metabolism